One subsystem of 1196159.3 (emmamglass/PATHGENN), a genome-scale metabolic model of Listeria monocytogenes serotype 4b str. 81-0558: 9 reactions and 4 genes.
The model file names no subsystems; reactions are grouped by the subsystem or pathway that their identifiers have in BiGG, VMH, KEGG or MetaCyc, so a group may be only a fragment of its pathway.
Gene identifiers with a prefix, such as vbc:C5Q97_20690, appear to be sequence matches in KEGG and can belong to other species.

- H2O + Palmitoyl-CoA → CoA + H+ + Palmitate in the cytosol. Palmitoyl-Coa Deacylase (EC 3.1.2.2, 3.1.2.22), encoded by vbc:C5Q97_20690 or nfl:COO91_01788.
- (S)-Hydroxyoctanoyl-CoA ⇌ (2E)-Octenoyl-CoA + H2O in the cytosol. Enoyl-Coa Hydratase (C8:0) (EC 4.2.1.17, 4.2.1.74), encoded by dex:HWD60_13890.
- (S)-Hydroxyhexanoyl-CoA ⇌ (2E)-Hexenoyl-CoA + H2O in the cytosol. Enoyl-Coa Hydratase (C6:0) (EC 4.2.1.-, 4.2.1.17, 4.2.1.74), encoded by dex:HWD60_13890.
- (S)-3-Hydroxytetradecanoyl-CoA ⇌ (2E)-Tetradecenoyl-CoA + H2O in the cytosol. Enoyl-Coa Hydratase (C14:0) (EC 4.2.1.17, 4.2.1.74), encoded by dex:HWD60_13890.
- (S)-3-Hydroxydodecanoyl-CoA ⇌ (2E)-Dodecenoyl-CoA + H2O in the cytosol. Enoyl-Coa Hydratase (C12:0) (EC 4.2.1.17, 4.2.1.74), encoded by dex:HWD60_13890.
- (S)-Hydroxydecanoyl-CoA ⇌ (2E)-Decenoyl-CoA + H2O in the cytosol. Enoyl-Coa Hydratase (C10:0) (EC 4.2.1.17, 4.2.1.74), encoded by dex:HWD60_13890.
- (S)-3-Hydroxyacyl-CoA ⇌ trans-2-Enoyl-CoA + H2O in the cytosol. (3S)-3-Hydroxyacyl-CoA hydro-lyase (EC 4.2.1.-, 4.2.1.134, 4.2.1.17), encoded by dex:HWD60_13890.
- (S)-3-Hydroxyhexadecanoyl-CoA ⇌ (2E)-Hexadecenoyl-CoA + H2O in the cytosol. Enoyl-Coa Hydratase (C16:0) (EC 4.2.1.17, 4.2.1.74), encoded by dex:HWD60_13890.
- Acetyl-CoA + Butyryl-CoA ⇌ 3-Oxohexanoyl-CoA + CoA in the cytosol. Acetyl-Coa C-Acyltransferase, Putative / 3-Ketoacyl-Coa Thiolase, Putative (EC 2.3.1.16, 2.3.1.9), encoded by lmf:LMOf2365_1433.

Genes: vbc:C5Q97_20690, nfl:COO91_01788, dex:HWD60_13890, lmf:LMOf2365_1433

Subsystem: Fatty acid elongation